L-isoleucine degradation I in an organism or community that the file does not name
Subsystem of filtered-Reactions.tbl (DriesClose/Validation-PaRMMoSaHN), a genome-scale metabolic model of an organism or community that the file does not name. It holds 25 reactions and 5 genes.

1. Succinyl-CoA:acetyl-CoA C-acyltransferase (rxn00598_c0), EC 2.3.1.9, 2.3.1.16
   CoA + 3-Oxoadipyl-CoA -> Acetyl-CoA + Succinyl-CoA  (cytosol)
   Genes: EABAIN_08110 or EABAIN_09725
   KEGG R00829; MetaNetX MNXR94967

2. acetyl-CoA:propanoyl-CoA 2-C-acetyltransferase (rxn00676_c0), EC 2.3.1.9, 2.3.1.16
   Acetyl-CoA + Propionyl-CoA <-> CoA + 2-Methylacetoacetyl-CoA  (cytosol)
   Genes: EABAIN_08110 or EABAIN_09725
   KEGG R00927; MetaNetX MNXR95195

3. butanoyl-CoA:acetyl-CoA C-butanoyltransferase (rxn00874_c0), EC 2.3.1.9, 2.3.1.16
   Acetyl-CoA + Butyryl-CoA <-> CoA + 3-Oxohexanoyl-CoA  (cytosol)
   Genes: EABAIN_08110 or EABAIN_09725
   KEGG R01177; MetaNetX MNXR95196

4. Octanoyl-CoA:acetyl-CoA C-acyltransferase (rxn02680_c0), EC 2.3.1.9, 2.3.1.16
   Acetyl-CoA + Octanoyl-CoA <-> CoA + 3-Oxodecanoyl-CoA  (cytosol)
   Genes: EABAIN_08110 or EABAIN_09725
   KEGG R03778; MetaNetX MNXR95198

5. myristoyl-CoA:acetylCoA C-myristoyltransferase (rxn02804_c0), EC 2.3.1.9, 2.3.1.16
   Acetyl-CoA + Myristoyl-CoA <-> CoA + 3-Oxopalmitoyl-CoA  (cytosol)
   Genes: EABAIN_08110 or EABAIN_09725
   KEGG R03991; MetaNetX MNXR95203

6. Decanoyl-CoA:acetyl-CoA C-acyltransferase (rxn03243_c0), EC 2.3.1.9, 2.3.1.16
   Acetyl-CoA + Decanoyl-CoA <-> CoA + 3-Oxododecanoyl-CoA  (cytosol)
   Genes: EABAIN_08110 or EABAIN_09725
   KEGG R04742; MetaNetX MNXR95200

7. Hexanoyl-CoA:acetyl-CoA C-acyltransferase (rxn03248_c0), EC 2.3.1.9, 2.3.1.16
   Acetyl-CoA + Hexanoyl-CoA <-> CoA + 3-Oxooctanoyl-CoA  (cytosol)
   Genes: EABAIN_08110 or EABAIN_09725
   KEGG R04747; MetaNetX MNXR109092

8. rxn03796 (rxn03796_c0), EC 2.3.1.9, 2.3.1.16
   CoA + Benzoyl acetyl-CoA <-> H+ + Acetyl-CoA + Benzoyl-CoA  (cytosol)
   Genes: EABAIN_08110 or EABAIN_09725
   KEGG R05506; MetaNetX MNXR109642

9. Acyl-CoA:acetyl-CoA C-acyltransferase (rxn05831_c0), EC 2.3.1.9, 2.3.1.16
   Acetyl-CoA + Acyl-CoA <-> CoA + 3-Oxoacyl-CoA  (cytosol)
   Genes: EABAIN_08110 or EABAIN_09725
   KEGG R00391; MetaNetX MNXR100928

10. Lauroyl-CoA:acetyl-CoA C-acyltransferase (rxn06510_c0), EC 2.3.1.9, 2.3.1.16
   Acetyl-CoA + Lauroyl-CoA <-> CoA + 3-Oxotetradecanoyl-CoA  (cytosol)
   Genes: EABAIN_08110 or EABAIN_09725
   KEGG R03858; MetaNetX MNXR95201

11. rxn07681 (rxn07681_c0), EC 2.3.1.9, 2.3.1.16
   Acetyl-CoA + OPC6-CoA <-> CoA + 3-Oxo-OPC8-CoA  (cytosol)
   Genes: EABAIN_08110 or EABAIN_09725
   KEGG R07891; MetaNetX MNXR111474

12. rxn07685 (rxn07685_c0), EC 2.3.1.9, 2.3.1.16
   Acetyl-CoA + OPC4-CoA <-> CoA + 3-Oxo-OPC6-CoA  (cytosol)
   Genes: EABAIN_08110 or EABAIN_09725
   KEGG R07895; MetaNetX MNXR111478

13. rxn07689 (rxn07689_c0), EC 2.3.1.9, 2.3.1.16
   Acetyl-CoA + (+)-7-Isojasmonic acid CoA <-> CoA + 3-Oxo-OPC4-CoA  (cytosol)
   Genes: EABAIN_08110 or EABAIN_09725
   KEGG R07899; MetaNetX MNXR111482

14. rxn07727 (rxn07727_c0), EC 2.3.1.9, 2.3.1.16
   Acetyl-CoA + (4Z,7Z,10Z,13Z,16Z,19Z)-Docosahexaenoyl-CoA <-> CoA + (6Z,9Z,12Z,15Z,18Z,21Z)-3-Oxotetracosahexa-6,9,12,15,18,21-enoyl-CoA  (cytosol)
   Genes: EABAIN_08110 or EABAIN_09725
   KEGG R07937; MetaNetX MNXR111520

15. rxn07743 (rxn07743_c0), EC 2.3.1.9, 2.3.1.16
   Acetyl-CoA + (4Z,7Z,10Z,13Z,16Z)-Docosapentaenoyl-CoA <-> CoA + (6Z,9Z,12Z,15Z,18Z)-3-Oxotetracosapenta-6,9,12,15,18-enoyl-CoA  (cytosol)
   Genes: EABAIN_08110 or EABAIN_09725
   KEGG R07953; MetaNetX MNXR111536

16. 7-methyl-3-oxo-6-octenoyl-CoA:acetyl-CoA C-acyltransferase (rxn07880_c0), EC 2.3.1.9, 2.3.1.16
   CoA + 7-Methyl-3-oxo-6-octenoyl-CoA <-> Acetyl-CoA + 5-Methylhex-4-enoyl-CoA  (cytosol)
   Genes: EABAIN_08110 or EABAIN_09725
   KEGG R08091; MetaNetX MNXR111670

17. 3-methylcrotonyl-CoA:acetyl-CoA C-acyltransferase (rxn07884_c0), EC 2.3.1.9, 2.3.1.16
   CoA + 5-Methyl-3-oxo-4-hexenoyl-CoA <-> H+ + Acetyl-CoA + Dimethylacryloyl-CoA  (cytosol)
   Genes: EABAIN_08110 or EABAIN_09725
   KEGG R08095; MetaNetX MNXR111674

18. L-Leucine:2-oxoglutarate aminotransferase (rxn00806_c0), EC 2.6.1.42
   2-Oxoglutarate + L-Leucine <-> L-Glutamate + 4MOP  (cytosol)
   Genes: EABAIN_06920
   KEGG R01090; MetaNetX MNXR96229

19. L-Valine:2-oxoglutarate aminotransferase (rxn00903_c0), EC 2.6.1.42
   2-Oxoglutarate + L-Valine <-> L-Glutamate + 3-Methyl-2-oxobutanoate  (cytosol)
   Genes: EABAIN_06920
   KEGG R01214; MetaNetX MNXR96230

20. L-Isoleucine:2-oxoglutarate aminotransferase (rxn01575_c0), EC 2.6.1.42
   2-Oxoglutarate + L-Isoleucine <-> L-Glutamate + 3MOP  (cytosol)
   Genes: EABAIN_06920
   KEGG R02199; MetaNetX MNXR96228

21. (S)-3-methyl-2-oxopentanoate:NAD+ 2-oxidoreductase (CoA-methylbutanoylating) (rxn02269_c0), EC 1.2.1.25
   NAD + CoA + 3MOP -> CO2 + NADH + 2-Methylbutyryl-CoA  (cytosol)
   Genes: EABAIN_00235 and EABAIN_00240
   MetaNetX MNXR102174

22. 3-methyl-2-oxobutanoate:NAD+ oxidoreductase (CoA-mehtylpropanoylating) (rxn00899_c0), EC 1.2.1.25
   NAD + CoA + 3-Methyl-2-oxobutanoate -> CO2 + NADH + Isobutyryl-CoA  (cytosol)
   Genes: EABAIN_00235 and EABAIN_00240
   KEGG R01210; MetaNetX MNXR102173

23. 4-methyl-2-oxopentanoate:NAD+ oxidoreductase (CoA-mehtylpropanoylating) (rxn01207_c0), EC 1.2.1.25
   NAD + CoA + 4MOP -> CO2 + NADH + Isovaleryl-CoA  (cytosol)
   Genes: EABAIN_00235 and EABAIN_00240
   KEGG R01651; MetaNetX MNXR102172

24. acetyl-CoA C-acyltransferase, putative / 3-ketoacyl-CoA thiolase, putative (rxn03288_c0), EC 2.3.1.9, 2.3.1.16
   CoA + 3alpha,7alpha-Dihydroxy-5beta-24-oxocholestanoyl-CoA -> Propionyl-CoA + Chenodeoxyglycocholoyl-CoA  (cytosol)
   Genes: EABAIN_08110 or EABAIN_09725

25. 3-ketoacyl-CoA thiolase (rxn08767_c0), EC 2.3.1.9, 2.3.1.16
   CoA + 3-Oxostearoyl-CoA -> H+ + Acetyl-CoA + Palmitoyl-CoA  (cytosol)
   Genes: EABAIN_08110 or EABAIN_09725

Genes: EABAIN_08110, EABAIN_09725, EABAIN_06920, EABAIN_00235, EABAIN_00240